Lactobacillus paracasei subsp. paracasei Lpp126 (Tjmoutinho/Lactobacillus): genome-scale metabolic model of Lacticaseibacillus paracasei subsp. paracasei Lpp126
File 1256206.3.xml in the GitHub repository Tjmoutinho/Lactobacillus.

The model has 1049 reactions, 1127 metabolites and 580 genes. Metabolites by compartment: cytosol 1020, extracellular 107.
The model file names no subsystems; reactions are grouped by the subsystem or pathway that their identifiers have in BiGG, VMH, KEGG or MetaCyc, so a group may be only a fragment of its pathway.

Subsystems (reactions, genes):
- Reactions with no subsystem: 287, 209
- Transport: 112, 111
- Exchange and demand reactions: 108, 0
- Purine metabolism: 48, 36
- Pyrimidine metabolism: 39, 31
- Glycolysis / Gluconeogenesis: 22, 37
- Pentose phosphate pathway: 17, 29
- Galactose metabolism: 16, 27
- Glycine, serine and threonine metabolism: 15, 19
- Porphyrin and chlorophyll metabolism: 14, 2
- Starch and sucrose metabolism: 12, 19
- Alanine, aspartate and glutamate metabolism: 12, 14
- Histidine metabolism: 12, 12
- Fatty acid biosynthesis: 12, 7
- Amino sugar and nucleotide sugar metabolism: 12, 16
- Valine, leucine and isoleucine degradation: 11, 3
- Pantothenate and CoA biosynthesis: 11, 8
- Pentose and glucuronate interconversions: 11, 20
- Pyruvate metabolism: 11, 22
- Arginine and proline metabolism: 10, 10
- Cysteine and methionine metabolism: 10, 12
- Terpenoid backbone biosynthesis: 9, 7
- One carbon pool by folate: 9, 5
- Fructose and mannose metabolism: 9, 16
- Peptidoglycan biosynthesis: 7, 5
- Streptomycin biosynthesis: 7, 10
- Glycerophospholipid metabolism: 7, 9
- Thiamine metabolism: 7, 9
- Phenylalanine, tyrosine and tryptophan biosynthesis: 7, 8
- Naphthalene degradation: 7, 2
- Ubiquinone and other terpenoid-quinone biosynthesis: 7, 4
- Nicotinate and nicotinamide metabolism: 7, 7
- Lysine biosynthesis: 6, 4
- Primary bile acid biosynthesis: 6, 2
- Fatty acid elongation: 6, 1
- Anthocyanin biosynthesis: 6, 1
- Propanoate metabolism: 6, 10
- Vitamin B6 metabolism: 5, 3
- Glyoxylate and dicarboxylate metabolism: 5, 9
- Sphingolipid metabolism: 4, 4
- Methane metabolism: 4, 6
- Retinol metabolism: 4, 2
- Glutathione metabolism: 4, 5
- beta-Alanine metabolism: 3, 4
- Glycerolipid metabolism: 3, 5
- Taurine and hypotaurine metabolism: 3, 4
- Inositol phosphate metabolism: 3, 4
- Geraniol degradation: 3, 1
- Steroid biosynthesis: 3, 1
- Riboflavin metabolism: 3, 2
- Carbon fixation in photosynthetic organisms: 3, 6
- Drug metabolism - cytochrome P450: 3, 1
- D-Glutamine and D-glutamate metabolism: 3, 2
- Limonene and pinene degradation: 2, 1
- Ascorbate and aldarate metabolism: 2, 4
- Fatty Acid Degradation: 2, 2
- Arachidonic acid metabolism: 2, 1
- Ether lipid metabolism: 2, 1
- Polycyclic aromatic hydrocarbon degradation: 2, 1
- Lysine degradation: 2, 2
- Chloroalkane and chloroalkene degradation: 2, 1
- Butanoate metabolism: 2, 2
- Tryptophan metabolism: 2, 1
- D-Alanine metabolism: 2, 2
- Carotenoid biosynthesis: 2, 1
- Glycosphingolipid biosynthesis - ganglio series: 2, 3
- Benzoate degradation: 2, 2
- long-chain fatty acid activation: 2, 1
- Drug metabolism - other enzymes: 2, 2
- C5-Branched dibasic acid metabolism: 2, 3
- Tyrosine metabolism: 2, 5
- superpathway of chorismate metabolism: 2, 0
- Biosynthesis of siderophore group nonribosomal peptides: 1, 1
- S-adenosyl-L-methionine cycle I: 1, 1
- superpathway of purines degradation in plants: 1, 1
- superpathway of (Kdo)2-lipid A biosynthesis: 1, 1
- (aminomethyl)phosphonate degradation: 1, 1
- 2-deoxy-D-glucose 6-phosphate degradation: 1, 1
- fructan biosynthesis: 1, 2
- glycerol degradation I: 1, 2
- Clavulanic acid biosynthesis: 1, 1
- Synthesis and degradation of ketone bodies: 1, 1
- Lipoic acid metabolism: 1, 1
- succinoglycan biosynthesis: 1, 1
- Selenocompound metabolism: 1, 2
- superoxide radicals degradation: 1, 1
- Flavone and flavonol biosynthesis: 1, 1
- Nitrogen metabolism: 1, 1
- sophoraflavanone G biosynthesis: 1, 1
- glycerol degradation V: 1, 3
- heterolactic fermentation: 1, 3
- ATP biosynthesis: 1, 3
- Citrate cycle (TCA cycle): 1, 1
- Lipopolysaccharide biosynthesis: 1, 1
- superpathway of methylglyoxal degradation: 1, 2
- dibenzothiophene desulfurization: 1, 2
- lactose degradation II: 1, 2
- Cyanoamino acid metabolism: 1, 1
- ophiobolin F biosynthesis: 1, 2
- Metabolism of xenobiotics by cytochrome P450: 1, 1
- vicianin bioactivation: 1, 2
- L-lysine biosynthesis V: 1, 1
- sedoheptulose bisphosphate bypass: 1, 2
- Polyketide sugar unit biosynthesis: 1, 1
- pentose phosphate pathway (oxidative branch) I: 1, 1
- 2'-deoxymugineic acid phytosiderophore biosynthesis: 1, 1
- Phenylalanine metabolism: 1, 2
- superpathway of pentose and pentitol degradation: 1, 1
- poly(ribitol phosphate) wall teichoic acid biosynthesis I (B. subtilis): 1, 0
- Valine, leucine and isoleucine biosynthesis: 1, 0
- superpathway of ergosterol biosynthesis I: 1, 0
- enterobacterial common antigen biosynthesis: 1, 0

Biomass reaction GramPositiveBiomass auto biomass: 41.2914 ATP + 0.00793966 NAD + 0.00793966 NADP + 0.00793966 CoA + 0.00793966 FAD + 0.00793966 Pyridoxal phosphate + 0.00793966 S-Adenosyl-L-methionine + 0.261005 L-Glutamate + 0.00793966 Heme + 0.00793966 Mn2+ + 0.409331 Glycine + 0.00793966 Zn2+ + 0.267561 L-Alanine + 0.0424026 GTP + 0.323695 L-Lysine + 0.148326 L-Aspartate + 0.00793966 GSH + 0.00793966 Sulfate + 0.193398 L-Arginine + 0.0261242 CTP + 0.261005 L-Glutamine + 0.216753 L-Serine + 0.00793966 TPP + 0.00793966 Cu2+ + 0.113498 L-Methionine + 0.0282247 UTP + 0.00793966 Ca2+ + 0.0544956 L-Tryptophan + 0.176189 L-Phenylalanine + 41.257 H+ + 0.11104 L-Tyrosine + 0.056954 L-Cysteine + 0.00793966 Tetrahydrofolate + 0.00793966 Cl- + 0.34746 L-Leucine + 0.0144853 dATP + 0.00793966 Putrescine + 0.0819482 L-Histidine + 0.161028 L-Proline + 0.148326 L-Asparagine + 0.00793966 Co2+ + 0.307716 L-Valine + 0.186842 L-Threonine + 0.00793966 Calomide + 0.00793966 10-Formyltetrahydrofolate + 0.00793966 K+ + 0.00793966 Riboflavin + 0.0123891 dGTP + 0.00793966 Mg + 0.00793966 Spermidine + 0.270429 L-Isoleucine + 0.00793966 5-Methyltetrahydrofolate + 0.0123891 dCTP + 0.0144853 TTP + 0.00793966 Siroheme + 0.00180606 Bactoprenyl diphosphate + 0.00793966 Fe2+ + 0.00793966 fe3 + 0.00180606 tcam + 0.00793966 ACP + 0.00793966 2-Demethylmenaquinone 8 + 0.00793966 Menaquinone 8 + 0.00858713 phosphatidylethanolamine dioctadecanoyl + 0.00858713 Phosphatidylglycerol dioctadecanoyl + 0.00793966 Ubiquinone-8 + 0.00180606 Peptidoglycan polymer (n subunits) + 0.00180606 glycerol teichoic acid (n=45), linked, unsubstituted + 0.00180606 glycerol teichoic acid (n=45), linked, D-ala substituted + 0.00180606 glycerol teichoic acid (n=45), linked, glucose substituted + 0.00858713 Diisoheptadecanoylphosphatidylethanolamine + 0.00858713 Dianteisoheptadecanoylphosphatidylethanolamine + 0.00858713 Diisoheptadecanoylphosphatidylglycerol + 0.00858713 Dianteisoheptadecanoylphosphatidylglycerol + 0.00180606 Stearoyllipoteichoic acid (n=24), linked, unsubstituted + 0.00180606 Isoheptadecanoyllipoteichoic acid (n=24), linked, unsubstituted + 0.00180606 Anteisoheptadecanoyllipoteichoic acid (n=24), linked, unsubstituted + 0.00180606 Stearoyllipoteichoic acid (n=24), linked, glucose substituted + 0.00180606 Isoheptadecanoyllipoteichoic acid (n=24), linked, glucose substituted + 0.00180606 Anteisoheptadecanoyllipoteichoic acid (n=24), linked, glucose substituted + 0.00180606 Stearoyllipoteichoic acid (n=24), linked, N-acetyl-D-glucosamine + 0.00180606 Isoheptadecanoyllipoteichoic acid (n=24), linked, N-acetyl-D-glucosamine + 0.00180606 Anteisoheptadecanoyllipoteichoic acid (n=24), linked, N-acetyl-D-glucosamine + 0.00180606 Stearoyllipoteichoic acid (n=24), linked, D-alanine substituted + 0.00180606 Isoheptadecanoyllipoteichoic acid (n=24), linked, D-alanine substituted + 0.00180606 Anteisoheptadecanoyllipoteichoic acid (n=24), linked, D-alanine substituted + 0.00858713 Stearoylcardiolipin (B. subtilis) + 0.00858713 Isoheptadecanoylcardiolipin (B. subtilis) + 0.00858713 Anteisoheptadecanoylcardiolipin (B. subtilis) + Protein biosynthesis + DNA replication + RNA transcription => 45.354 H2O + 41.257 ADP + 41.2491 Phosphate + 0.184895 PPi + 0.00793966 Dimethylbenzimidazole + 0.00793966 Cobinamide + Biomass + 0.00793966 apo-ACP + 0.00722423 Peptidoglycan polymer (n-1 subunits)